Biotin metabolism in Clostridium botulinum (strain Langeland / NCTC 10281 / Type F)
Subsystem of Path2Models BMID000000140662, a genome-scale metabolic model of Clostridium botulinum (strain Langeland / NCTC 10281 / Type F). It holds 11 reactions and 10 genes.
The model assigns no subsystems; reactions are grouped by the KEGG pathway of their KEGG reaction, so a group may be only a fragment of its pathway. Arrows are two-way because the pipeline did not curate directions.

1. Biotinyl-5'-AMP:apo-[carboxylase] ligase (AMP-forming), EC 6.3.4.10, 6.3.4.11, 6.3.4.15, 6.3.4.9
   H(+) + AMP + Holo-[carboxylase] <-> biotinyl-5'-AMP + Apo-[carboxylase]  (intracellular)
   Genes: CLI_1205

2. biotin:CoA ligase (AMP-forming), EC 6.2.1.11, 6.3.4.10, 6.3.4.11, 6.3.4.15, 6.3.4.9
   H(+) + ATP + biotin <-> diphosphate(3-) + biotinyl-5'-AMP  (intracellular)
   Genes: CLI_1205

3. dethiobiotin:sulfur sulfurtransferase, EC 2.8.1.6
   2 H(+) + dethiobiotin(1-) + 2 S-adenosyl-L-methionine + 2 e(-) + a sulfur acceptor <-> biotin + 2 5'-deoxyadenosine + 2 L-methionine zwitterion  (intracellular)
   Genes: CLI_2309 or CLI_3807

4. 7,8-Diaminononanoate:carbon-dioxide cyclo-ligase, EC 6.3.3.3
   3 H(+) + dethiobiotin(1-) + ADP + phosphate <-> 7,8-diaminononanoate cation + CO(2) + ATP  (intracellular)
   Genes: CLI_2308 or MetaCyc_GJIE_2280_MONOMER

5. glutaryl-[acp]-methyl-ester:malonyl-[acyl-carrier protein] C-acyltransferase (decarboxylating), EC 2.3.1.179, 2.3.1.41
   CO(2) + holo-[acyl-carrier protein] + 3-Ketopimeloyl-[acp] methyl ester <-> carboxyacetyl-[acyl-carrier protein] + Glutaryl-[acp] methyl ester  (intracellular)
   Genes: CLI_3824

6. malonyl-[acyl-carrier protein]-methyl-ester:malonyl-[acyl-carrier protein] C-acyltransferase, EC 2.3.1.179, 2.3.1.41
   CO(2) + holo-[acyl-carrier protein] + 3-Ketoglutaryl-[acp] methyl ester <-> carboxyacetyl-[acyl-carrier protein] + Malonyl-[acp] methyl ester  (intracellular)
   Genes: CLI_3824

7. S-Adenosyl-L-methionine:8-amino-7-oxononanoate aminotransferase, EC 2.6.1.62
   8-amino-7-oxononanoic acid zwitterion + S-adenosyl-L-methionine <-> 7,8-diaminononanoate cation + S-adenosyl-4-methylthio-2-oxobutanoate  (intracellular)
   Genes: MetaCyc_GJIE_2281_MONOMER

8. 3-hydroxyglutaryl-[acp]-methyl-ester:NADP+ oxidoreductase, EC 1.1.1.100
   H(+) + NADPH + 3-Ketoglutaryl-[acp] methyl ester <-> NADP(+) + 3-Hydroxyglutaryl-[acp] methyl ester  (intracellular)
   Genes: CLI_0582 or CLI_3825

9. 3-hydroxyglutaryl-[acp]-methyl-ester hydro-lyase, EC 4.2.1.59
   H2O + Enoylglutaryl-[acp] methyl ester <-> 3-Hydroxyglutaryl-[acp] methyl ester  (intracellular)
   Genes: CLI_3822

10. 3-hydroxypimeloyl-[acp]-methyl-ester:NADP+ oxidoreductase, EC 1.1.1.100
   H(+) + NADPH + 3-Ketopimeloyl-[acp] methyl ester <-> NADP(+) + 3-Hydroxypimeloyl-[acp] methyl ester  (intracellular)
   Genes: CLI_0582 or CLI_3825

11. 3-hydroxypimeloyl-[acp]-methyl-ester hydro-lyase, EC 4.2.1.59
   H2O + Enoylpimeloyl-[acp] methyl ester <-> 3-Hydroxypimeloyl-[acp] methyl ester  (intracellular)
   Genes: CLI_3822